SRR9220443.asm1 (Gibbons-Lab/2021_microbiome_course_data): Lysine biosynthesis
Organism: an organism or community that the file does not name
3 reactions and 3 genes.
The model file names no subsystems; reactions are grouped by the subsystem or pathway that their identifiers have in BiGG, VMH, KEGG or MetaCyc, so a group may be only a fragment of its pathway.

1. E N-acetyl-L,L-diaminopimelate aminotransferase (ADAPAT), EC 2.6.1.-
   L-Glutamate + N-Acetyl-L-2-amino-6-oxopimelate <-> 2-Oxoglutarate + N6-Acetyl-LL-2,6-diaminoheptanedioate  (cytosol)
   Genes: k141_17_166

2. N-acetyl-L,L-diaminopimelate deacetylase (DAPDA), EC 3.5.1.47
   H2O + N6-Acetyl-LL-2,6-diaminoheptanedioate <-> LL-2,6-Diaminoheptanedioate + Acetate  (cytosol)
   Genes: k141_16_20

3. Dihydrodipicolinate reductase (NADH) reversible (DHDPRx_r), EC 1.3.1.26
   2,3-Dihydrodipicolinate + H+ + Nicotinamide adenine dinucleotide - reduced -> Nicotinamide adenine dinucleotide + 2,3,4,5-Tetrahydrodipicolinate  (cytosol)
   Genes: k141_23_24

Genes: k141_17_166, k141_16_20, k141_23_24